Arginine biosynthesis in an organism or community that the file does not name
Subsystem of model_r8 (LabFisUFV/lista-GEM), a genome-scale metabolic model of an organism or community that the file does not name. It holds 22 reactions and 16 genes.
The model file names no subsystems; reactions are grouped by the subsystem or pathway that their identifiers have in BiGG, VMH, KEGG or MetaCyc, so a group may be only a fragment of its pathway.

reaction | equation | compartment | EC | gene rule | PMID
acetylglutamate kinase | ATP + N-acetyl-L-glutamate => ADP + N-acetyl-L-gamma-glutamyl phosphate | mitochondrion | 1.2.1.38, 2.7.2.8 | ODQ69693.1 | -
N-acetyl-g-glutamyl-phosphate reductase | H+ + N-acetyl-L-gamma-glutamyl phosphate + NADPH => 2-acetamido-5-oxopentanoate + NADP(+) + phosphate | mitochondrion | 1.2.1.38, 2.7.2.8 | ODQ69693.1 | -
acteylornithine transaminase | 2-acetamido-5-oxopentanoate + L-glutamate => 2-oxoglutarate + N(2)-acetyl-L-ornithine | mitochondrion | 2.6.1.11 | ODQ75857.1 | -
L-alanine transaminase | 2-oxoglutarate + L-alanine <=> L-glutamate + pyruvate | mitochondrion | 2.6.1.2 | ODQ72596.1 | -
aspartate transaminase | L-glutamate + oxaloacetate => 2-oxoglutarate + L-aspartate | mitochondrion | 2.6.1.1 | ODQ71164.1 or ODQ72051.1 | -
L-erythro-4-hydroxyglutamate:2-oxoglutarate aminotransferase | 2-oxoglutarate + erythro-4-hydroxy-L-glutamic acid => 4-hydroxy-2-oxoglutarate + L-glutamate | mitochondrion | 2.6.1.1 | ODQ71164.1 or ODQ72051.1 | -
N-acteylglutamate synthase | acetyl-CoA + L-glutamate => CoA + H+ + N-acetyl-L-glutamate | mitochondrion | 2.3.1.1, 2.3.1.35 | ODQ73102.1 | -
ornithine transacetylase | L-glutamate + N(2)-acetyl-L-ornithine => N-acetyl-L-glutamate + ornithine | mitochondrion | 2.3.1.1, 2.3.1.35 | ODQ73102.1 | -
allophanate hydrolase | 3 H+ + H2O + urea-1-carboxylic acid => 2 ammonium + 2 CO2 | cytoplasm | 3.5.1.54, 6.3.4.6 | ODQ71719.1 or ODQ71781.1 or ODQ73523.1 | -
arginase | H2O + L-arginine => ornithine + urea | cytoplasm | 3.5.3.1 | ODQ70163.1 | -
ornithine carbamoyltransferase | carbamoyl phosphate + ornithine => H+ + L-citrulline + phosphate | cytoplasm | 2.1.3.3 | ODQ74895.1 | -
argininosuccinate synthase | ATP + L-aspartate + L-citrulline <=> (N(omega)-L-arginino)succinic acid + AMP + diphosphate + H+ | cytoplasm | 6.3.4.5 | ODQ72463.1 | -
argininosuccinate lyase | (N(omega)-L-arginino)succinic acid <=> fumarate + L-arginine | cytoplasm | 4.3.2.1 | ODQ76738.1 | -
urea carboxylase | ATP + bicarbonate + urea => ADP + H+ + phosphate + urea-1-carboxylic acid | cytoplasm | 3.5.1.54, 6.3.4.6 | ODQ71719.1 or ODQ71781.1 or ODQ73523.1 | -
aspartate transaminase | 2-oxoglutarate + L-aspartate <=> L-glutamate + oxaloacetate | cytoplasm | 2.6.1.1 | ODQ71164.1 or ODQ72051.1 | -
glutamate dehydrogenase (NAD) | H2O + L-glutamate + NAD => 2-oxoglutarate + ammonium + H+ + NADH | cytoplasm | 1.4.1.2 | ODQ69918.1 | -
glutamate dehydrogenase (NADP) | 2-oxoglutarate + ammonium + H+ + NADPH => H2O + L-glutamate + NADP(+) | cytoplasm | 1.4.1.4 | ODQ71895.1 | -
glutamine synthetase | ammonium + ATP + L-glutamate => ADP + H+ + L-glutamine + phosphate | cytoplasm | 6.3.1.2 | ODQ74363.1 | -
L-erythro-4-hydroxyglutamate:2-oxoglutarate aminotransferase | 2-oxoglutarate + erythro-4-hydroxy-L-glutamic acid => 4-hydroxy-2-oxoglutarate + L-glutamate | cytoplasm | 2.6.1.1 | ODQ71164.1 or ODQ72051.1 | -
aspartate transaminase | 2-oxoglutarate + L-aspartate <=> L-glutamate + oxaloacetate | peroxisome | 2.6.1.1 | ODQ71164.1 or ODQ72051.1 | -
tyrosine transaminase | 3-(4-hydroxyphenyl)pyruvate + L-glutamate => 2-oxoglutarate + L-tyrosine | peroxisome | 2.6.1.1 | ODQ71164.1 or ODQ72051.1 | -
L-erythro-4-hydroxyglutamate:2-oxoglutarate aminotransferase | 2-oxoglutarate + erythro-4-hydroxy-L-glutamic acid => 4-hydroxy-2-oxoglutarate + L-glutamate | peroxisome | 2.6.1.1 | ODQ71164.1 or ODQ72051.1 | -

Genes: ODQ69693.1, ODQ75857.1, ODQ71719.1, ODQ71781.1, ODQ73523.1, ODQ70163.1, ODQ76738.1, ODQ72463.1, ODQ71164.1, ODQ72051.1, ODQ69918.1, ODQ71895.1, ODQ74363.1, ODQ72596.1, ODQ73102.1, ODQ74895.1